Path2Models BMID000000141017: Galactose metabolism
Organism: Xylella fastidiosa (strain M23)
13 reactions and 13 genes.
The model assigns no subsystems; reactions are grouped by the KEGG pathway of their KEGG reaction, so a group may be only a fragment of its pathway. Arrows are two-way because the pipeline did not curate directions.

1. alpha-D-Glucose 1-phosphate 1,6-phosphomutase (MNXR34277_i), EC 5.4.2.10, 5.4.2.2, 5.4.2.5, 5.4.2.6, 5.4.2.8
   alpha-D-glucose 6-phosphate(2-) <=> alpha-D-glucose 1-phosphate(2-)  (intracellular)
   Genes: XfasM23_0113 or XfasM23_0200 or MetaCyc_GJJI_121_MONOMER
   KEGG R00959

2. UTP:alpha-D-glucose-1-phosphate uridylyltransferase (MNXR37123_i), EC 2.7.7.9
   H(+) + diphosphate(3-) + UDP-D-glucose(2-) <=> H(+) + UTP (3-) + alpha-D-glucose 1-phosphate(2-)  (intracellular)
   Genes: XfasM23_1534 or MetaCyc_GJJI_1569_MONOMER
   KEGG R00289

3. UDP-glucose:alpha-D-galactose-1-phosphate uridylyltransferase (MNXR56013_i), EC 2.7.7.12
   alpha-D-galactose 1-phosphate(2-) + UDP-D-glucose(2-) <=> alpha-D-glucose 1-phosphate(2-) + UDP-alpha-D-galactose  (intracellular)
   KEGG R00955

4. UDP-D-galactopyranose furanomutase (MNXR55999_i), EC 5.4.99.9
   UDP-alpha-D-galactose <=> UDP-alpha-D-galactofuranose  (intracellular)
   KEGG R00505

5. UDP-glucose 4-epimerase (MNXR55998_i), EC 5.1.3.2
   UDP-D-glucose(2-) <=> UDP-alpha-D-galactose  (intracellular)
   Genes: MetaCyc_GJJI_708_MONOMER or MetaCyc_GJJI_1109_MONOMER or MetaCyc_GJJI_1912_MONOMER
   KEGG R00291

6. UTP:D-Tagatose 6-phosphate 1-phosphotransferase (MNXR59464_i), EC 2.7.1.11
   2 H(+) + D-tagatose 1,6-bisphosphate + UDP <=> UTP (3-) + D-tagatofuranose 6-phosphate(2-)  (intracellular)
   Genes: XfasM23_0209
   KEGG R03238

7. ATP:D-tagatose-6-phosphate 1-phosphotransferase (MNXR4173_i), EC 2.7.1.11, 2.7.1.144, 2.7.1.145, 2.7.1.56
   H(+) + D-tagatose 1,6-bisphosphate + ADP <=> ATP + D-tagatofuranose 6-phosphate(2-)  (intracellular)
   Genes: XfasM23_0209
   KEGG R03236

8. CTP:D-Tagatose 6-phosphate 1-phosphotransferase (MNXR59463_i), EC 2.7.1.11
   2 H(+) + D-tagatose 1,6-bisphosphate + CDP <=> CTP(3-) + D-tagatofuranose 6-phosphate(2-)  (intracellular)
   Genes: XfasM23_0209
   KEGG R03237

9. ITP:D-Tagatose 6-phosphate 1-phosphotransferase (MNXR59465_i), EC 2.7.1.11
   2 H(+) + D-tagatose 1,6-bisphosphate + IDP <=> ITP(3-) + D-tagatofuranose 6-phosphate(2-)  (intracellular)
   Genes: XfasM23_0209
   KEGG R03239

10. ATP:alpha-D-glucose 6-phosphotransferase (MNXR14890_i), EC 2.7.1.1, 2.7.1.2
   H(+) + alpha-D-glucose 6-phosphate(2-) + ADP <=> ATP + alpha-D-glucose  (intracellular)
   Genes: XfasM23_0337 or XfasM23_0714
   KEGG R01786

11. alpha-D-Glucose 6-phosphate phosphohydrolase (MNXR14892_i), EC 3.1.3.9
   H2O + alpha-D-glucose 6-phosphate(2-) <=> phosphate + alpha-D-glucose  (intracellular)
   Genes: XfasM23_0337 or XfasM23_0714
   KEGG R01788

12. N-acetyl-D-galactosamine 6-phosphate amidohydrolase (MNXR59797_i), EC 3.5.1.25
   H2O + N-acetyl-D-galactosamine 6-phosphate <=> acetate + D-galactosamine 6-phosphate  (intracellular)
   Genes: MetaCyc_GJJI_747_MONOMER
   KEGG R05168

13. Galactan galactohydrolase (MNXR59222_i), EC 3.2.1.23
   H2O + galactan <=> galactan + D-galactopyranose  (intracellular)
   Genes: XfasM23_1933
   KEGG R01105, R06202